Pathway: Metabolic pathways - Clostridium felsineum DSM 7320 (part 2 of 6)
KEGG pathway crw01100
Organism: Clostridium felsineum DSM 7320 (Prokaryotes > Bacteria > Clostridia > Clostridium)
Genes are placed on KEGG's reference pathway by orthology. The organism may not use every step.

## NAD biosynthesis, aspartate => quinolinate => NAD (module M00115, complete in this genome)
4) Nicotinate D-ribonucleotide <=> Deamino-NAD+. ATP + Nicotinate D-ribonucleotide <=> Diphosphate + Deamino-NAD+ (R03005, EC 2.7.7.18). Catalysed by nicotinate-nucleotide adenylyltransferase: nadD_1 (CROST_018250).
5) Deamino-NAD+ <=> NAD+. ATP + Deamino-NAD+ + L-Glutamine + H2O <=> AMP + Diphosphate + NAD+ + L-Glutamate (R00257, EC 6.3.5.1). Catalysed by NAD+ synthase (glutamine-hydrolysing): nadE_1 (CROST_016130), nadE_2 (CROST_023550).

## Pantothenate biosynthesis, valine/L-aspartate => pantothenate (module M00119, complete in this genome)
1) L-Valine <=> 3-Methyl-2-oxobutanoic acid. Reaction R01214 (ilvE, dat_2), as in step 5 of module M00019.
2) 3-Methyl-2-oxobutanoic acid <=> 2-Dehydropantoate. 5,10-Methylenetetrahydrofolate + 3-Methyl-2-oxobutanoic acid + H2O <=> Tetrahydrofolate + 2-Dehydropantoate (R01226, EC 2.1.2.11). Catalysed by 3-methyl-2-oxobutanoate hydroxymethyltransferase: panB (CROST_037740).
3) 2-Dehydropantoate <=> (R)-Pantoate. (R)-Pantoate + NADP+ <=> 2-Dehydropantoate + NADPH + H+ (R02472, EC 1.1.1.169). Catalysed by 2-dehydropantoate 2-reductase: panE_2 (CROST_038030).
4) New starting compound: L-Aspartate <=> beta-Alanine. L-Aspartate <=> beta-Alanine + CO2 (R00489, EC 4.1.1.11). Catalysed by aspartate 1-decarboxylase: panD (CROST_037760).
5) (R)-Pantoate + beta-Alanine <=> Pantothenate. ATP + (R)-Pantoate + beta-Alanine <=> AMP + Diphosphate + Pantothenate (R02473, EC 6.3.2.1). Catalysed by pantoate--beta-alanine ligase: panC (CROST_037750).

## Pentose phosphate pathway, non-oxidative phase, fructose-6P => ribose-5P (module M00007, complete in this genome)
1) D-Fructose 6-phosphate + D-Glyceraldehyde 3-phosphate <=> D-Erythrose 4-phosphate + D-Xylulose 5-phosphate (R01067, EC 2.2.1.1). Catalysed by transketolase: aptA_1 (CROST_007170), aptB_1 (CROST_007180), tkt_1 (CROST_014840), tkt_2 (CROST_019110), aptA_2 (CROST_023730), aptB_2 (CROST_023740).
2) D-Erythrose 4-phosphate + D-Fructose 6-phosphate <=> Sedoheptulose 7-phosphate + D-Glyceraldehyde 3-phosphate. Sedoheptulose 7-phosphate + D-Glyceraldehyde 3-phosphate <=> D-Erythrose 4-phosphate + D-Fructose 6-phosphate (R08575, EC 2.2.1.2). Catalysed by transaldolase: tal_1 (CROST_007190), tal_2 (CROST_019100), tal_3 (CROST_023760), tal_4 (CROST_033460).
3) Sedoheptulose 7-phosphate + D-Glyceraldehyde 3-phosphate <=> D-Ribose 5-phosphate + D-Xylulose 5-phosphate (R01641, EC 2.2.1.1). Catalysed by transketolase: aptA_1, aptB_1, tkt_1, tkt_2, aptA_2, aptB_2.
4) D-Xylulose 5-phosphate <=> D-Ribulose 5-phosphate. D-Ribulose 5-phosphate <=> D-Xylulose 5-phosphate (R01529, EC 5.1.3.1). Catalysed by ribulose-phosphate 3-epimerase: rpe_1 (CROST_007240), rpe_2 (CROST_023070).
5) D-Ribulose 5-phosphate <=> D-Ribose 5-phosphate. D-Ribose 5-phosphate <=> D-Ribulose 5-phosphate (R01056, EC 5.3.1.6). Catalysed by ribose 5-phosphate isomerase A: rpiA (CROST_012500); ribose 5-phosphate isomerase B: ywlF (CROST_012320), rpiB (CROST_037410).

## Coenzyme A biosynthesis, pantothenate => CoA (module M00120, complete in this genome)
1) Pantothenate <=> D-4'-Phosphopantothenate. ATP + Pantothenate <=> ADP + D-4'-Phosphopantothenate (R03018, EC 2.7.1.33). Catalysed by type III pantothenate kinase: coaX (CROST_040790).
2) D-4'-Phosphopantothenate <=> (R)-4'-Phosphopantothenoyl-L-cysteine. CTP + D-4'-Phosphopantothenate + L-Cysteine <=> CMP + Diphosphate + (R)-4'-Phosphopantothenoyl-L-cysteine (R04231, EC 6.3.2.5). Catalysed by phosphopantothenoylcysteine decarboxylase / phosphopantothenate---cysteine ligase: coaBC (CROST_022970).
3) (R)-4'-Phosphopantothenoyl-L-cysteine <=> Pantetheine 4'-phosphate. (R)-4'-Phosphopantothenoyl-L-cysteine <=> Pantetheine 4'-phosphate + CO2 (R03269, EC 4.1.1.36). Catalysed by phosphopantothenoylcysteine decarboxylase / phosphopantothenate---cysteine ligase: coaBC.
4) Pantetheine 4'-phosphate <=> Dephospho-CoA. ATP + Pantetheine 4'-phosphate <=> Diphosphate + Dephospho-CoA (R03035, EC 2.7.7.3). Catalysed by pantetheine-phosphate adenylyltransferase: coaD (CROST_023150).
5) Dephospho-CoA <=> CoA. ATP + Dephospho-CoA <=> ADP + CoA (R00130, EC 2.7.1.24). Catalysed by dephospho-CoA kinase: coaE (CROST_017870).

## Galacturonate degradation, bacteria, galacturonate => pyruvate + glyceraldehyde-3P (module M00631, complete in this genome)
1) D-Galacturonate <=> D-Tagaturonate (R01983, EC 5.3.1.12). Catalysed by glucuronate isomerase: uxaC.
2) D-Tagaturonate <=> D-Altronate. D-Altronate + NAD+ <=> D-Tagaturonate + NADH + H+ (R02555, EC 1.1.1.58). Catalysed by tagaturonate reductase: uxaB_1 (CROST_011620), uxaB_2 (CROST_038670).
3) D-Altronate <=> 2-Dehydro-3-deoxy-D-gluconate. D-Altronate <=> 2-Dehydro-3-deoxy-D-gluconate + H2O (R01540, EC 4.2.1.7). Catalysed by altronate hydrolase: uxaA (CROST_011630).
4) 2-Dehydro-3-deoxy-D-gluconate <=> 2-Dehydro-3-deoxy-6-phospho-D-gluconate. Reaction R01541 (kdgK_1, kdgK_2), as in step 4 of module M00061.
5) 2-Dehydro-3-deoxy-6-phospho-D-gluconate <=> Pyruvate + D-Glyceraldehyde 3-phosphate. Reaction R05605 (kdgA), as in step 5 of module M00061.

## dTDP-Qui3NAc biosynthesis, Glc-1P => dTDP-Qui3NAc (module M01024, complete in this genome)
1) D-Glucose 1-phosphate <=> dTDP-glucose. dTTP + D-Glucose 1-phosphate <=> Diphosphate + dTDP-glucose (R02328, EC 2.7.7.24). Catalysed by glucose-1-phosphate thymidylyltransferase: rmlA (CROST_029620).
2) dTDP-glucose <=> dTDP-4-oxo-6-deoxy-D-glucose. dTDP-glucose <=> dTDP-4-oxo-6-deoxy-D-glucose + H2O (R06513, EC 4.2.1.46). Catalysed by dTDP-glucose 4,6-dehydratase: rffG (CROST_029610).
3) dTDP-4-oxo-6-deoxy-D-glucose <=> dTDP-3-oxo-6-deoxy-D-glucose (R06424, EC 5.3.2.4). Catalysed by TDP-4-oxo-6-deoxy-alpha-D-glucose-3,4-oxoisomerase: fdtA (CROST_039220).
4) dTDP-3-oxo-6-deoxy-D-glucose <=> dTDP-3-amino-3,6-dideoxy-D-glucose. dTDP-3-oxo-6-deoxy-D-glucose + L-Glutamate <=> dTDP-3-amino-3,6-dideoxy-D-glucose + 2-Oxoglutarate (R06423, EC 2.6.1.89). Catalysed by dTDP-3-amino-3,6-dideoxy-alpha-D-glucopyranose transaminase: fdtB (CROST_039210).
5) dTDP-3-amino-3,6-dideoxy-D-glucose <=> dTDP-3-acetamido-3,6-dideoxy-alpha-D-glucose. Acetyl-CoA + dTDP-3-amino-3,6-dideoxy-D-glucose <=> CoA + dTDP-3-acetamido-3,6-dideoxy-alpha-D-glucose (R12549, EC 2.3.1.-). Catalysed by dTDP-D-Quip3N acetylase: lpxD (CROST_039230).

## C1-unit interconversion, prokaryotes (module M00140, complete in this genome)
1) Tetrahydrofolate <=> 5,10-Methylenetetrahydrofolate. 5,10-Methylenetetrahydrofolate + Glycine + H2O <=> Tetrahydrofolate + L-Serine (R00945, EC 2.1.2.1). Catalysed by glycine hydroxymethyltransferase: glyA (CROST_028770).
2) 5,10-Methylenetetrahydrofolate <=> 5,10-Methenyltetrahydrofolate. 5,10-Methylenetetrahydrofolate + NADP+ <=> 5,10-Methenyltetrahydrofolate + NADPH (R01220, EC 1.5.1.5). Catalysed by methylenetetrahydrofolate dehydrogenase (NADP+) / methenyltetrahydrofolate cyclohydrolase: folD (CROST_025660).
3) 5,10-Methenyltetrahydrofolate <=> 10-Formyltetrahydrofolate. 5,10-Methenyltetrahydrofolate + H2O <=> 10-Formyltetrahydrofolate + H+ (R01655, EC 3.5.4.9). Catalysed by methylenetetrahydrofolate dehydrogenase (NADP+) / methenyltetrahydrofolate cyclohydrolase: folD; methenyltetrahydrofolate cyclohydrolase: fchA (CROST_029390).
4) 10-Formyltetrahydrofolate <=> Tetrahydrofolate. Tetrahydrofolate + Formate + ATP <=> ADP + Orthophosphate + 10-Formyltetrahydrofolate (R00943, EC 6.3.4.3). Catalysed by formate--tetrahydrofolate ligase: fhs (CROST_040800).

## Formaldehyde assimilation, ribulose monophosphate pathway (module M00345, complete in this genome)
1) D-Ribulose 5-phosphate + Formaldehyde <=> D-arabino-Hex-3-ulose 6-phosphate (R05338, EC 4.1.2.43). Catalysed by 3-hexulose-6-phosphate synthase: hxlA (CROST_007110).
2) D-arabino-Hex-3-ulose 6-phosphate <=> D-Fructose 6-phosphate (R05339, EC 5.3.1.27). Catalysed by 6-phospho-3-hexuloisomerase: hxlB (CROST_007120).
3) D-Fructose 6-phosphate <=> D-Fructose 1,6-bisphosphate. Reaction R00756 (pfkA), as in step 3 of module M00001.
4) D-Fructose 1,6-bisphosphate <=> D-Glyceraldehyde 3-phosphate. Reaction R01068 (fda, fba), as in step 4 of module M00001.

## Galactose degradation, Leloir pathway, galactose => alpha-D-glucose-1P (module M00632, complete in this genome)
1) D-Galactose <=> alpha-D-Galactose (R10619, EC 5.1.3.3). Catalysed by aldose 1-epimerase: galM (CROST_011640), CROST_019120, mro (CROST_038360).
2) alpha-D-Galactose <=> alpha-D-Galactose 1-phosphate. ATP + alpha-D-Galactose <=> ADP + alpha-D-Galactose 1-phosphate (R01092, EC 2.7.1.6). Catalysed by galactokinase: galK_1 (CROST_016070), galK_2 (CROST_038320).
3) alpha-D-Galactose 1-phosphate + UDP-glucose <=> UDP-alpha-D-galactose + D-Glucose 1-phosphate. UDP-glucose + alpha-D-Galactose 1-phosphate <=> D-Glucose 1-phosphate + UDP-alpha-D-galactose (R00955, EC 2.7.7.12). Catalysed by UDPglucose--hexose-1-phosphate uridylyltransferase: galT_1 (CROST_037010), galT_2 (CROST_038340).
4) UDP-alpha-D-galactose <=> UDP-glucose. UDP-glucose <=> UDP-alpha-D-galactose (R00291, EC 5.1.3.2). Catalysed by UDP-glucose 4-epimerase: galE_1 (CROST_028440), CROST_029630, galE_2 (CROST_038330).

## Leucine biosynthesis, 2-oxoisovalerate => 2-oxoisocaproate (module M00432, complete in this genome)
1) 3-Methyl-2-oxobutanoic acid + Acetyl-CoA <=> alpha-Isopropylmalate. alpha-Isopropylmalate + CoA <=> Acetyl-CoA + 3-Methyl-2-oxobutanoic acid + H2O (R01213, EC 2.3.3.13). Catalysed by 2-isopropylmalate synthase: leuA (CROST_005530), cimA (CROST_040480).
2) alpha-Isopropylmalate => (2R,3S)-3-Isopropylmalate. alpha-Isopropylmalate <=> 2-Isopropylmaleate + H2O (R03968, EC 4.2.1.33). Catalysed by 3-isopropylmalate/(R)-2-methylmalate dehydratase large subunit: dmdA (CROST_040470); 3-isopropylmalate/(R)-2-methylmalate dehydratase small subunit: dmdB (CROST_040460). Then: (2R,3S)-3-Isopropylmalate <=> 2-Isopropylmaleate + H2O (R04001, EC 4.2.1.33). Catalysed by 3-isopropylmalate/(R)-2-methylmalate dehydratase large subunit: dmdA; 3-isopropylmalate/(R)-2-methylmalate dehydratase small subunit: dmdB.
3) (2R,3S)-3-Isopropylmalate <=> 4-Methyl-2-oxopentanoate. (2R,3S)-3-Isopropylmalate + NAD+ <=> (2S)-2-Isopropyl-3-oxosuccinate + NADH + H+ (R04426, EC 1.1.1.85). Catalysed by 3-isopropylmalate dehydrogenase: leuB (CROST_040450). Then: 4-Methyl-2-oxopentanoate + CO2 <=> (2S)-2-Isopropyl-3-oxosuccinate (R01652). Non-enzymatic.

## Fatty acid biosynthesis, initiation (module M00082, complete in this genome)
1) Acetyl-CoA <=> Malonyl-CoA. ATP + Acetyl-CoA + HCO3- <=> ADP + Orthophosphate + Malonyl-CoA (R00742, EC 6.4.1.2). Catalysed by acetyl-CoA carboxylase, biotin carboxylase subunit: cfiB (CROST_029170), accC (CROST_044710); acetyl-CoA carboxylase carboxyl transferase subunit alpha: accA_1 (CROST_029150), accA_2 (CROST_044690); acetyl-CoA carboxylase carboxyl transferase subunit beta: accD_1 (CROST_029140), accD_2 (CROST_044700); acetyl-CoA carboxylase biotin carboxyl carrier protein: accB_1 (CROST_029160), accB_2 (CROST_044730).
2) Malonyl-CoA <=> Malonyl-[acyl-carrier protein]. Malonyl-CoA + Acyl-carrier protein <=> CoA + Malonyl-[acyl-carrier protein] (R01626, EC 2.3.1.39). Catalysed by [acyl-carrier-protein] S-malonyltransferase: fabD_1 (CROST_012100), fenF (CROST_027960), CROST_029100, fabD_2 (CROST_044760).
3) From the substrate of step 1: Acetyl-CoA <=> Acetyl-[acyl-carrier protein]. Reaction R01624. No gene is listed for this step.
4) Acetyl-[acyl-carrier protein] + Malonyl-[acyl-carrier protein] <=> Acetoacetyl-[acp]. Reaction R04355 (CROST_012180, fabF_1, fabF_2, fabF_3, fabF_4, fabF_5), as in step 1 of module M00083.
* Alternative to steps 3-4: Acetyl-CoA + Malonyl-[acyl-carrier protein] <=> Acetoacetyl-[acp]. Acetyl-CoA + Malonyl-[acyl-carrier protein] <=> Acetoacetyl-[acp] + CoA + CO2 (R10707, EC 2.3.1.180). Catalysed by 3-oxoacyl-[acyl-carrier-protein] synthase III: fabH_1 (CROST_013580), fabH_2 (CROST_029070), fabH_3 (CROST_038820), fabH_4 (CROST_042520), fabH_5 (CROST_044790).

## dTDP-L-Rha biosynthesis, Glc-1P => dTDP-L-Rha (module M00793, complete in this genome)
1) D-Glucose 1-phosphate <=> dTDP-glucose. Reaction R02328 (rmlA), as in step 1 of module M01024.
2) dTDP-glucose <=> dTDP-4-oxo-6-deoxy-D-glucose. Reaction R06513 (rffG), as in step 2 of module M01024.
3) dTDP-4-oxo-6-deoxy-D-glucose <=> dTDP-4-dehydro-beta-L-rhamnose (R06514, EC 5.1.3.13). Catalysed by dTDP-4-dehydrorhamnose 3,5-epimerase: rmlC (CROST_008060), rfbC_1 (CROST_020510), rfbC_2 (CROST_029600).
4) dTDP-4-dehydro-beta-L-rhamnose <=> dTDP-L-rhamnose. dTDP-L-rhamnose + NADP+ <=> dTDP-4-dehydro-beta-L-rhamnose + NADPH + H+ (R02777, EC 1.1.1.133). Catalysed by dTDP-4-dehydrorhamnose reductase: rmlD_2 (CROST_029440), rmlD_3 (CROST_047560).

## Glycogen biosynthesis, glucose-1P => glycogen/starch (module M00854, complete in this genome)
1) D-Glucose 1-phosphate <=> UDP-glucose. UTP + D-Glucose 1-phosphate <=> Diphosphate + UDP-glucose (R00289, EC 2.7.7.9). Catalysed by UTP--glucose-1-phosphate uridylyltransferase: gtaB_1 (CROST_019800), gtaB_2 (CROST_029640).
2) UDP-glucose <=> Amylose. Reaction R00292. No gene is listed for this step.
3) From the substrate of step 1: D-Glucose 1-phosphate <=> ADP-glucose. ATP + D-Glucose 1-phosphate <=> Diphosphate + ADP-glucose (R00948, EC 2.7.7.27). Catalysed by glucose-1-phosphate adenylyltransferase: glgD (CROST_019920), glgC (CROST_019930).
4) ADP-glucose <=> Amylose. ADP-glucose + Amylose <=> ADP + Amylose (R02421, EC 2.4.1.21). Catalysed by starch synthase: glgA (CROST_019910).
5) Amylose <=> Starch (R02110, EC 2.4.1.18). Catalysed by 1,4-alpha-glucan branching enzyme: CROST_030580.

## Thiamine salvage pathway, HMP/HET => TMP (module M00899, complete in this genome)
1) 5-(2-Hydroxyethyl)-4-methylthiazole <=> 4-Methyl-5-(2-phosphooxyethyl)thiazole. ATP + 5-(2-Hydroxyethyl)-4-methylthiazole <=> ADP + 4-Methyl-5-(2-phosphooxyethyl)thiazole (R04448, EC 2.7.1.50). Catalysed by hydroxyethylthiazole kinase: thiM (CROST_039540).
2) New starting compound: 4-Amino-5-hydroxymethyl-2-methylpyrimidine <=> 4-Amino-2-methyl-5-(phosphooxymethyl)pyrimidine. ATP + 4-Amino-5-hydroxymethyl-2-methylpyrimidine <=> ADP + 4-Amino-2-methyl-5-(phosphooxymethyl)pyrimidine (R03471, EC 2.7.1.49). Catalysed by hydroxymethylpyrimidine/phosphomethylpyrimidine kinase: thiD (CROST_039530).
3) 4-Amino-2-methyl-5-(phosphooxymethyl)pyrimidine <=> 4-Amino-5-hydroxymethyl-2-methylpyrimidine diphosphate. ATP + 4-Amino-2-methyl-5-(phosphooxymethyl)pyrimidine <=> ADP + 4-Amino-5-hydroxymethyl-2-methylpyrimidine diphosphate (R04509, EC 2.7.4.7). Catalysed by hydroxymethylpyrimidine/phosphomethylpyrimidine kinase: thiD.
4) 4-Amino-5-hydroxymethyl-2-methylpyrimidine diphosphate + 4-Methyl-5-(2-phosphooxyethyl)thiazole <=> Thiamin monophosphate. 4-Amino-5-hydroxymethyl-2-methylpyrimidine diphosphate + 4-Methyl-5-(2-phosphooxyethyl)thiazole <=> Diphosphate + Thiamin monophosphate (R03223, EC 2.5.1.3). Catalysed by thiamine-phosphate pyrophosphorylase: thiE_1 (CROST_008580), thiE_2 (CROST_037800).

## GDP-DDmanHep biosynthesis, sedoheptulose-7P => GDP-DDmanHep (module M01028, complete in this genome)
1) Sedoheptulose 7-phosphate <=> D-glycero-alpha-D-manno-Heptose 7-phosphate (R09769, EC 5.3.1.28). Catalysed by D-sedoheptulose 7-phosphate isomerase: gmhA (CROST_039020).
2) D-glycero-alpha-D-manno-Heptose 7-phosphate <=> D-glycero-alpha-D-manno-Heptose 1,7-bisphosphate. D-glycero-alpha-D-manno-Heptose 7-phosphate + ATP <=> D-glycero-alpha-D-manno-Heptose 1,7-bisphosphate + ADP (R09770, EC 2.7.1.168). Catalysed by D-glycero-alpha-D-manno-heptose-7-phosphate kinase: hddA (CROST_039030).
3) D-glycero-alpha-D-manno-Heptose 1,7-bisphosphate <=> D-glycero-alpha-D-manno-Heptose 1-phosphate. D-glycero-alpha-D-manno-Heptose 1,7-bisphosphate + H2O <=> D-glycero-alpha-D-manno-Heptose 1-phosphate + Orthophosphate (R09771, EC 3.1.3.83). Catalysed by D-glycero-D-manno-heptose 1,7-bisphosphate phosphatase: gmhB (CROST_039010).
4) D-glycero-alpha-D-manno-Heptose 1-phosphate <=> GDP-D-glycero-alpha-D-manno-heptose. D-glycero-alpha-D-manno-Heptose 1-phosphate + GTP <=> GDP-D-glycero-alpha-D-manno-heptose + Diphosphate (R09772, EC 2.7.7.71). Catalysed by D-glycero-alpha-D-manno-heptose 1-phosphate guanylyltransferase: hddC (CROST_039040).

## Proline biosynthesis, glutamate => proline (module M00015, complete in this genome)
1) L-Glutamate <=> L-Glutamyl 5-phosphate. ATP + L-Glutamate <=> ADP + L-Glutamyl 5-phosphate (R00239, EC 2.7.2.11). Catalysed by glutamate 5-kinase: proB (CROST_041550).
2) L-Glutamyl 5-phosphate <=> L-Glutamate 5-semialdehyde. L-Glutamate 5-semialdehyde + Orthophosphate + NADP+ <=> L-Glutamyl 5-phosphate + NADPH + H+ (R03313, EC 1.2.1.41). Catalysed by glutamate-5-semialdehyde dehydrogenase: proA (CROST_041560).
3) L-Glutamate 5-semialdehyde <=> (S)-1-Pyrroline-5-carboxylate. L-Glutamate 5-semialdehyde <=> (S)-1-Pyrroline-5-carboxylate + H2O (R03314). Non-enzymatic.
4) (S)-1-Pyrroline-5-carboxylate <=> L-Proline. L-Proline + NADP+ <=> (S)-1-Pyrroline-5-carboxylate + NADPH + H+ (R01251, EC 1.5.1.2). Catalysed by pyrroline-5-carboxylate reductase: proC (CROST_041540).

## Phosphatidylethanolamine (PE) biosynthesis, PA => PS => PE (module M00093, complete in this genome)
1) Phosphatidate <=> CDP-diacylglycerol. CTP + Phosphatidate <=> Diphosphate + CDP-diacylglycerol (R01799, EC 2.7.7.41). Catalysed by phosphatidate cytidylyltransferase: CROST_023880.
2) CDP-diacylglycerol <=> Phosphatidylserine. CDP-diacylglycerol + L-Serine <=> CMP + Phosphatidylserine (R01800, EC 2.7.8.8). Catalysed by CDP-diacylglycerol---serine O-phosphatidyltransferase: CROST_011390, CROST_013460, CROST_046060.
3) Phosphatidylserine <=> Phosphatidylethanolamine. Phosphatidylserine <=> Phosphatidylethanolamine + CO2 (R02055, EC 4.1.1.65). Catalysed by phosphatidylserine decarboxylase: psd_1 (CROST_002400), psd_2 (CROST_009380), psd2 (CROST_013470).

## Arginine biosynthesis, ornithine => arginine (module M00844, complete in this genome)
1) Carbamoyl phosphate + L-Ornithine <=> L-Citrulline. Carbamoyl phosphate + L-Ornithine <=> Orthophosphate + L-Citrulline (R01398, EC 2.1.3.3). Catalysed by ornithine carbamoyltransferase: argF (CROST_006070).
2) L-Citrulline + L-Aspartate <=> N-(L-Arginino)succinate. ATP + L-Citrulline + L-Aspartate <=> AMP + Diphosphate + N-(L-Arginino)succinate (R01954, EC 6.3.4.5). Catalysed by argininosuccinate synthase: argG (CROST_015170).
3) N-(L-Arginino)succinate <=> L-Arginine + Fumarate. N-(L-Arginino)succinate <=> Fumarate + L-Arginine (R01086, EC 4.3.2.1). Catalysed by argininosuccinate lyase: argH (CROST_015180).

## Heme biosynthesis, archaea, siroheme => heme (module M00847, complete in this genome)
1) Siroheme <=> 12,18-Didecarboxysiroheme. Siroheme <=> 12,18-Didecarboxysiroheme + 2 CO2 (R12000, EC 4.1.1.111). Catalysed by siroheme decarboxylase: CROST_036320, CROST_036330.
2) 12,18-Didecarboxysiroheme <=> Fe-coproporphyrin III (R12001). Catalysed by Fe-coproporphyrin III synthase: pqqE_1 (CROST_004640), pqqE_2 (CROST_004650), mftC_2 (CROST_036350).
3) Fe-coproporphyrin III <=> Heme. Fe-coproporphyrin III + 2 S-Adenosyl-L-methionine <=> Heme + 2 CO2 + 2 5'-Deoxyadenosine + 2 L-Methionine (R12002, EC 1.3.98.6). Catalysed by AdoMet-dependent heme synthase: mftC_1 (CROST_036340).

## GDP-Man biosynthesis, Fru-6P => GDP-Man (module M01000, complete in this genome)
1) D-Fructose 6-phosphate <=> D-Mannose 6-phosphate. D-Mannose 6-phosphate <=> D-Fructose 6-phosphate (R00772, EC 5.3.1.8). Catalysed by mannose-6-phosphate isomerase: manA_2 (CROST_037780).
2) D-Mannose 6-phosphate <=> D-Mannose 1-phosphate (R01818, EC 5.4.2.8). Catalysed by mannose-1-phosphate guanylyltransferase / phosphomannomutase: cugP (CROST_009690).
3) D-Mannose 1-phosphate <=> GDP-mannose. GTP + D-Mannose 1-phosphate <=> Diphosphate + GDP-mannose (R00885, EC 2.7.7.13). Catalysed by mannose-1-phosphate guanylyltransferase: algA_1 (CROST_009820), algA_2 (CROST_039060), rfbM (CROST_039300); mannose-1-phosphate guanylyltransferase / phosphomannomutase: cugP.

## Cysteine biosynthesis, serine => cysteine (module M00021, complete in this genome)
1) L-Serine <=> O-Acetyl-L-serine. L-Serine + Acetyl-CoA <=> O-Acetyl-L-serine + CoA (R00586, EC 2.3.1.30). Catalysed by serine O-acetyltransferase: cysE (CROST_011500).
2) O-Acetyl-L-serine + Hydrogen sulfide <=> L-Cysteine. O-Acetyl-L-serine + Hydrogen sulfide <=> L-Cysteine + Acetate (R00897, EC 2.5.1.47). Catalysed by cysteine synthase: mccA (CROST_014730), cysK1 (CROST_019950).

## Phosphate acetyltransferase-acetate kinase pathway, acetyl-CoA => acetate (module M00579, complete in this genome)
1) Acetyl-CoA <=> Acetyl phosphate. Acetyl-CoA + Orthophosphate <=> CoA + Acetyl phosphate (R00230, EC 2.3.1.8). Catalysed by phosphate acetyltransferase: pta_1 (CROST_023190).
2) Acetyl phosphate <=> Acetate. ATP + Acetate <=> ADP + Acetyl phosphate (R00315, EC 2.7.2.1). Catalysed by acetate kinase: ackA (CROST_023200).

## GDP-L-Fuc biosynthesis, GDP-Man => GDP-L-Fuc (module M01016, complete in this genome)
1) GDP-mannose <=> GDP-4-dehydro-6-deoxy-D-mannose. GDP-mannose <=> GDP-4-dehydro-6-deoxy-D-mannose + H2O (R00888, EC 4.2.1.47). Catalysed by GDPmannose 4,6-dehydratase: gmd (CROST_020620).
2) GDP-4-dehydro-6-deoxy-D-mannose <=> GDP-L-fucose. GDP-L-fucose + NADP+ <=> GDP-4-dehydro-6-deoxy-D-mannose + NADPH + H+ (R05692, EC 1.1.1.271). Catalysed by GDP-L-fucose synthase: fcl_2 (CROST_020630).

## Tetrahydrofolate biosynthesis, GTP => THF (module M00126, partly present)
1) GTP <=> Formamidopyrimidine nucleoside triphosphate. GTP + H2O <=> Formamidopyrimidine nucleoside triphosphate (R00428, EC 3.5.4.16). Catalysed by GTP cyclohydrolase IA: folE (CROST_000390).
2) Formamidopyrimidine nucleoside triphosphate <=> 2,5-Diaminopyrimidine nucleoside triphosphate. Formamidopyrimidine nucleoside triphosphate + H2O <=> 2,5-Diaminopyrimidine nucleoside triphosphate + Formate (R05046, EC 3.5.4.16). Catalysed by GTP cyclohydrolase IA: folE.
3) 2,5-Diaminopyrimidine nucleoside triphosphate <=> 2,5-Diamino-6-(5'-triphosphoryl-3',4'-trihydroxy-2'-oxopentyl)-amino-4-oxopyrimidine (R05048, EC 3.5.4.16). Catalysed by GTP cyclohydrolase IA: folE.
4) 2,5-Diamino-6-(5'-triphosphoryl-3',4'-trihydroxy-2'-oxopentyl)-amino-4-oxopyrimidine <=> 7,8-Dihydroneopterin 3'-triphosphate. 7,8-Dihydroneopterin 3'-triphosphate + H2O <=> 2,5-Diamino-6-(5'-triphosphoryl-3',4'-trihydroxy-2'-oxopentyl)-amino-4-oxopyrimidine (R04639, EC 3.5.4.16). Catalysed by GTP cyclohydrolase IA: folE.
5) 7,8-Dihydroneopterin 3'-triphosphate <=> Dihydroneopterin phosphate. Reaction R04638. No gene is listed for this step.
6) Dihydroneopterin phosphate <=> 7,8-Dihydroneopterin. Reaction R04621. No gene is listed for this step.
7) 7,8-Dihydroneopterin <=> 6-(Hydroxymethyl)-7,8-dihydropterin. 7,8-Dihydroneopterin <=> Glycolaldehyde + 6-(Hydroxymethyl)-7,8-dihydropterin (R03504, EC 4.1.2.25). Catalysed by dihydroneopterin aldolase / 2-amino-4-hydroxy-6-hydroxymethyldihydropteridine diphosphokinase: sulD (CROST_037870).
8) 6-(Hydroxymethyl)-7,8-dihydropterin <=> 6-Hydroxymethyl-7,8-dihydropterin diphosphate. ATP + 6-(Hydroxymethyl)-7,8-dihydropterin <=> AMP + 6-Hydroxymethyl-7,8-dihydropterin diphosphate (R03503, EC 2.7.6.3). Catalysed by dihydroneopterin aldolase / 2-amino-4-hydroxy-6-hydroxymethyldihydropteridine diphosphokinase: sulD.
9) From the product of step 7: 6-(Hydroxymethyl)-7,8-dihydropterin <=> Dihydropteroate. 6-(Hydroxymethyl)-7,8-dihydropterin + 4-Aminobenzoate <=> Dihydropteroate + H2O (R03066, EC 2.5.1.15). Catalysed by dihydropteroate synthase: folP (CROST_037860).
10) From the product of step 8: 6-Hydroxymethyl-7,8-dihydropterin diphosphate <=> Dihydropteroate. 6-Hydroxymethyl-7,8-dihydropterin diphosphate + 4-Aminobenzoate <=> Diphosphate + Dihydropteroate (R03067, EC 2.5.1.15). Catalysed by dihydropteroate synthase: folP.
11) Dihydropteroate <=> Dihydrofolate. ATP + Dihydropteroate + L-Glutamate <=> ADP + Orthophosphate + Dihydrofolate (R02237, EC 6.3.2.12, 6.3.2.17). Catalysed by dihydrofolate synthase / folylpolyglutamate synthase: fpgS (CROST_030400).
12) Dihydrofolate <=> Tetrahydrofolate. Tetrahydrofolate + NAD+ <=> Dihydrofolate + NADH + H+ (R00936, EC 1.5.1.3). Catalysed by dihydrofolate reductase: CROST_009450. Alternatively: Tetrahydrofolate + NADP+ <=> Dihydrofolate + NADPH + H+ (R00939, EC 1.5.1.3). Catalysed by dihydrofolate reductase: CROST_009450.

## Reductive pentose phosphate cycle (Calvin cycle) (module M00165, partly present)
1) CO2 + D-Ribulose 1,5-bisphosphate <=> 3-Phospho-D-glycerate. Reaction R00024. No gene is listed for this step.
2) 3-Phospho-D-glycerate <=> 3-Phospho-D-glyceroyl phosphate. Reaction R01512 (pgk_tpi), as in step 7 of module M00001.
3) 3-Phospho-D-glyceroyl phosphate <=> D-Glyceraldehyde 3-phosphate. Reaction R01061 (gap), as in step 6 of module M00001.
4) D-Glyceraldehyde 3-phosphate <=> Glycerone phosphate. Reaction R01015 (tpiA), as in step 5 of module M00001.
5) D-Glyceraldehyde 3-phosphate + Glycerone phosphate <=> D-Fructose 1,6-bisphosphate. Reaction R01068 (fda, fba), as in step 4 of module M00001.
6) D-Fructose 1,6-bisphosphate <=> D-Fructose 6-phosphate. D-Fructose 1,6-bisphosphate + H2O <=> D-Fructose 6-phosphate + Orthophosphate (R00762, EC 3.1.3.11). Catalysed by fructose-1,6-bisphosphatase II: glpX (CROST_017760); fructose-1,6-bisphosphatase III: fbp (CROST_026710).
7) D-Fructose 6-phosphate + D-Glyceraldehyde 3-phosphate <=> D-Erythrose 4-phosphate + D-Xylulose 5-phosphate. Reaction R01067 (aptA_1, aptB_1, tkt_1, tkt_2, aptA_2, aptB_2), as in step 1 of module M00007.
8) D-Erythrose 4-phosphate + Glycerone phosphate <=> Sedoheptulose 1,7-bisphosphate. Sedoheptulose 1,7-bisphosphate <=> Glycerone phosphate + D-Erythrose 4-phosphate (R01829, EC 4.1.2.13). Catalysed by fructose-bisphosphate aldolase, class I: fda; fructose-bisphosphate aldolase, class II: fba.
9) From the product of step 7: D-Erythrose 4-phosphate + D-Fructose 6-phosphate <=> Sedoheptulose 7-phosphate + D-Glyceraldehyde 3-phosphate. Reaction R08575 (tal_1, tal_2, tal_3, tal_4), as in step 2 of module M00007.
10) From the product of step 8: Sedoheptulose 1,7-bisphosphate <=> Sedoheptulose 7-phosphate. Reaction R01845. No gene is listed for this step.
11) Sedoheptulose 7-phosphate + D-Glyceraldehyde 3-phosphate <=> D-Ribose 5-phosphate + D-Xylulose 5-phosphate. Reaction R01641 (aptA_1, aptB_1, tkt_1, tkt_2, aptA_2, aptB_2), as in step 3 of module M00007.
12) D-Ribose 5-phosphate <=> D-Ribulose 5-phosphate. Reaction R01056 (rpiA, ywlF, rpiB), as in step 5 of module M00007.
13) From the product of step 11: D-Xylulose 5-phosphate <=> D-Ribulose 5-phosphate. Reaction R01529 (rpe_1, rpe_2), as in step 4 of module M00007.
14) D-Ribulose 5-phosphate <=> D-Ribulose 1,5-bisphosphate. Reaction R01523. No gene is listed for this step.

## De novo purine biosynthesis, PRPP + glutamine => IMP (module M00048, partly present)
1) 5-Phospho-alpha-D-ribose 1-diphosphate + L-Glutamine <=> 5-Phosphoribosylamine. 5-Phosphoribosylamine + Diphosphate + L-Glutamate <=> L-Glutamine + 5-Phospho-alpha-D-ribose 1-diphosphate + H2O (R01072, EC 2.4.2.14). Catalysed by amidophosphoribosyltransferase: purF (CROST_019630).
2) 5-Phosphoribosylamine <=> 5'-Phosphoribosylglycinamide. ATP + 5-Phosphoribosylamine + Glycine <=> ADP + Orthophosphate + 5'-Phosphoribosylglycinamide (R04144, EC 6.3.4.13). Catalysed by phosphoribosylamine---glycine ligase: purD (CROST_019670).
3) 5'-Phosphoribosylglycinamide <=> 5'-Phosphoribosyl-N-formylglycinamide. 10-Formyltetrahydrofolate + 5'-Phosphoribosylglycinamide <=> Tetrahydrofolate + 5'-Phosphoribosyl-N-formylglycinamide (R04325, EC 2.1.2.2). Catalysed by phosphoribosylglycinamide formyltransferase 1: purN (CROST_019650).
4) 5'-Phosphoribosyl-N-formylglycinamide <=> 2-(Formamido)-N1-(5'-phosphoribosyl)acetamidine. ATP + 5'-Phosphoribosyl-N-formylglycinamide + L-Glutamine + H2O <=> ADP + Orthophosphate + 2-(Formamido)-N1-(5'-phosphoribosyl)acetamidine + L-Glutamate (R04463, EC 6.3.5.3). Catalysed by phosphoribosylformylglycinamidine synthase: purL (CROST_026000).
5) 2-(Formamido)-N1-(5'-phosphoribosyl)acetamidine <=> Aminoimidazole ribotide. ATP + 2-(Formamido)-N1-(5'-phosphoribosyl)acetamidine <=> ADP + Orthophosphate + Aminoimidazole ribotide (R04208, EC 6.3.3.1). Catalysed by phosphoribosylformylglycinamidine cyclo-ligase: purM (CROST_019640).
6) Aminoimidazole ribotide <=> 5-Carboxyamino-1-(5-phospho-D-ribosyl)imidazole. Reaction R07404. No gene is listed for this step.
7) 5-Carboxyamino-1-(5-phospho-D-ribosyl)imidazole <=> 1-(5-Phospho-D-ribosyl)-5-amino-4-imidazolecarboxylate (R07405, EC 5.4.99.18). Catalysed by 5-(carboxyamino)imidazole ribonucleotide mutase: purE (CROST_019610).
8) 1-(5-Phospho-D-ribosyl)-5-amino-4-imidazolecarboxylate <=> 1-(5'-Phosphoribosyl)-5-amino-4-(N-succinocarboxamide)-imidazole. ATP + 1-(5-Phospho-D-ribosyl)-5-amino-4-imidazolecarboxylate + L-Aspartate <=> ADP + Orthophosphate + 1-(5'-Phosphoribosyl)-5-amino-4-(N-succinocarboxamide)-imidazole (R04591, EC 6.3.2.6). Catalysed by phosphoribosylaminoimidazole-succinocarboxamide synthase: purC (CROST_019620).
9) 1-(5'-Phosphoribosyl)-5-amino-4-(N-succinocarboxamide)-imidazole <=> 1-(5'-Phosphoribosyl)-5-amino-4-imidazolecarboxamide. 1-(5'-Phosphoribosyl)-5-amino-4-(N-succinocarboxamide)-imidazole <=> Fumarate + 1-(5'-Phosphoribosyl)-5-amino-4-imidazolecarboxamide (R04559, EC 4.3.2.2). Catalysed by adenylosuccinate lyase: purB (CROST_024170).
10) 1-(5'-Phosphoribosyl)-5-amino-4-imidazolecarboxamide <=> 1-(5'-Phosphoribosyl)-5-formamido-4-imidazolecarboxamide. 10-Formyltetrahydrofolate + 1-(5'-Phosphoribosyl)-5-amino-4-imidazolecarboxamide <=> Tetrahydrofolate + 1-(5'-Phosphoribosyl)-5-formamido-4-imidazolecarboxamide (R04560, EC 2.1.2.3). Catalysed by phosphoribosylaminoimidazolecarboxamide formyltransferase / IMP cyclohydrolase: purH_1 (CROST_019660), purH_2 (CROST_030880).
11) 1-(5'-Phosphoribosyl)-5-formamido-4-imidazolecarboxamide <=> IMP. IMP + H2O <=> 1-(5'-Phosphoribosyl)-5-formamido-4-imidazolecarboxamide (R01127, EC 3.5.4.10). Catalysed by phosphoribosylaminoimidazolecarboxamide formyltransferase / IMP cyclohydrolase: purH_1, purH_2.

## Cobalamin biosynthesis, cobyrinate a,c-diamide => cobalamin (module M00122, partly present)
1) Cob(II)yrinate a,c diamide <=> Adenosyl cobyrinate a,c diamide. Reaction R12184. No gene is listed for this step.
2) Adenosyl cobyrinate a,c diamide <=> Adenosyl cobyrinate hexaamide. Adenosyl cobyrinate a,c diamide + 4 L-Glutamine + 4 ATP + 4 H2O <=> Adenosyl cobyrinate hexaamide + 4 L-Glutamate + 4 Orthophosphate + 4 ADP (R05225, EC 6.3.5.10). Catalysed by adenosylcobyric acid synthase: cobQ (CROST_019410).
3) Adenosyl cobyrinate hexaamide <=> Adenosyl cobinamide. ATP + Adenosyl cobyrinate hexaamide + (R)-1-Aminopropan-2-ol <=> ADP + Orthophosphate + Adenosyl cobinamide (R07302, EC 6.3.1.10). Catalysed by adenosylcobinamide-phosphate synthase: cobD_1 (CROST_010610).
4) Adenosyl cobinamide <=> Adenosyl cobinamide phosphate. Adenosyl cobinamide + ATP <=> Adenosyl cobinamide phosphate + ADP (R05221, EC 2.7.1.156). Catalysed by adenosylcobinamide kinase / adenosylcobinamide-phosphate guanylyltransferase: cobU (CROST_019500). Alternatively: Adenosyl cobinamide + GTP <=> Adenosyl cobinamide phosphate + GDP (R06558, EC 2.7.1.156). Catalysed by adenosylcobinamide kinase / adenosylcobinamide-phosphate guanylyltransferase: cobU.
* Alternative to steps 3-4: Adenosyl cobyrinate hexaamide <=> Adenosyl cobinamide phosphate. Adenosyl cobyrinate hexaamide + D-1-Aminopropan-2-ol O-phosphate + ATP <=> Adenosyl cobinamide phosphate + ADP + Orthophosphate (R06529, EC 6.3.1.10). Catalysed by adenosylcobinamide-phosphate synthase: cobD_1.
5) Adenosyl cobinamide phosphate <=> Adenosine-GDP-cobinamide. Adenosyl cobinamide phosphate + GTP <=> Adenosine-GDP-cobinamide + Diphosphate (R05222, EC 2.7.7.62). Catalysed by adenosylcobinamide kinase / adenosylcobinamide-phosphate guanylyltransferase: cobU.
6) New starting compound: Dimethylbenzimidazole <=> N1-(5-Phospho-alpha-D-ribosyl)-5,6-dimethylbenzimidazole. Nicotinate D-ribonucleotide + Dimethylbenzimidazole <=> Nicotinate + N1-(5-Phospho-alpha-D-ribosyl)-5,6-dimethylbenzimidazole + H+ (R04148, EC 2.4.2.21). Catalysed by nicotinate-nucleotide--dimethylbenzimidazole phosphoribosyltransferase: cobT (CROST_019390).
7) N1-(5-Phospho-alpha-D-ribosyl)-5,6-dimethylbenzimidazole <=> alpha-Ribazole. N1-(5-Phospho-alpha-D-ribosyl)-5,6-dimethylbenzimidazole + H2O <=> alpha-Ribazole + Orthophosphate (R04594, EC 3.1.3.73). Catalysed by alpha-ribazole phosphatase: pspA_1 (CROST_019520).
8) Adenosine-GDP-cobinamide + alpha-Ribazole <=> Cobamide coenzyme. Cobamide coenzyme + GMP <=> Adenosine-GDP-cobinamide + alpha-Ribazole (R05223, EC 2.7.8.26). Catalysed by adenosylcobinamide-GDP ribazoletransferase: cobS (CROST_019510).

## Reductive citrate cycle (Arnon-Buchanan cycle) (module M00173, partly present)
1) Acetyl-CoA <=> Pyruvate. 2 Reduced ferredoxin + Acetyl-CoA + CO2 + 2 H+ <=> 2 Oxidized ferredoxin + Pyruvate + CoA (R01196, EC 1.2.7.1, 1.2.7.11). Catalysed by 2-oxoglutarate/2-oxoacid ferredoxin oxidoreductase subunit alpha: korA (CROST_038790); 2-oxoglutarate/2-oxoacid ferredoxin oxidoreductase subunit beta: CROST_038780; pyruvate-ferredoxin/flavodoxin oxidoreductase: CROST_020010, CROST_031560. Alternatively: Pyruvate + CoA + Oxidized flavodoxin <=> Acetyl-CoA + CO2 + Reduced flavodoxin (R10866, EC 1.2.8.1). Catalysed by pyruvate-ferredoxin/flavodoxin oxidoreductase: CROST_020010, CROST_031560.
2) Pyruvate <=> Phosphoenolpyruvate. ATP + Pyruvate + H2O <=> AMP + Phosphoenolpyruvate + Orthophosphate (R00199, EC 2.7.9.2). Catalysed by pyruvate, water dikinase: CROST_013450, CROST_013490.
3) Phosphoenolpyruvate <=> Oxaloacetate. Reaction R00345. No gene is listed for this step.
